Cardiolipin Biosynthesis CL(15:0/20:0/20:0/20:0) (SMP0098168, PW099191)

Organism: Drosophila melanogaster
Category: Metabolite Pathway / Metabolic

Steps:
1. NADH + Dihydroxyacetone phosphate + Hydrogen Ion => NAD + Glycerol 3-phosphate; enzyme: Glycerol-3-phosphate dehydrogenase [NAD(+)], cytoplasmic (Gpdh)
2. Pentadecanoyl-CoA + Glycerol 3-phosphate => Coenzyme A + LPA(15:0/0:0); enzyme: BcDNA.GH07066 (mino)
3. Eicosanoyl-CoA + LPA(15:0/0:0) => Coenzyme A + PA(15:0/20:0); enzyme: 1-acyl-sn-glycerol-3-phosphate acyltransferase (Agpat1)
4. Transport: PA(15:0/20:0) [Mitochondrial Outer Membrane] => PA(15:0/20:0) [Mitochondrial Inner Membrane]
5. Cytidine triphosphate + PA(15:0/20:0) => Pyrophosphate + CDP-DG(15:0/20:0); enzyme: Phosphatidate cytidylyltransferase (CdsA-RA); EC 2.7.7.41
6. Glycerol 3-phosphate + CDP-DG(15:0/20:0) => Cytidine monophosphate + PGP(15:0/20:0); enzyme: CDP-diacylglycerol--glycerol-3-phosphate 3-phosphatidyltransferase (PL D); EC 2.7.8.5
7. Water + PGP(15:0/20:0) => PG(15:0/20:0) + Phosphate; enzyme: Phosphatidylglycerophosphatase and protein-tyrosine phosphatase 1 (PTPMT1)
8. CDP-DG(20:0/20:0) + PG(15:0/20:0) => Cytidine monophosphate + CL(15:0/20:0/20:0/20:0); enzyme: Probable cardiolipin synthase (CMP-forming) (CLS)

Linked pathways:
Glycolysis via Dihydroxyacetone phosphate

Proteins:
Phosphatidate cytidylyltransferase (CdsA-RA, B6IDT4); BcDNA.GH07066 (mino, Q9Y137); 1-acyl-sn-glycerol-3-phosphate acyltransferase (Agpat1, Q9VYJ4); Glycerol-3-phosphate dehydrogenase [NAD(+)], cytoplasmic (Gpdh, Q9VML0); CDP-diacylglycerol--glycerol-3-phosphate 3-phosphatidyltransferase (PL D, Q9VE36); Phosphatidylglycerophosphatase and protein-tyrosine phosphatase 1 (PTPMT1, Q9VCI6); Probable cardiolipin synthase (CMP-forming) (CLS, Q9VBN4)

Metabolites:
CDP-DG(15:0/20:0); CDP-DG(20:0/20:0); CL(15:0/20:0/20:0/20:0); Coenzyme A; Cytidine monophosphate; Cytidine triphosphate; Dihydroxyacetone phosphate; Eicosanoyl-CoA; Glycerol 3-phosphate; Hydrogen Ion; LPA(15:0/0:0); NAD; NADH; PA(15:0/20:0); PG(15:0/20:0); PGP(15:0/20:0); Pentadecanoyl-CoA; Phosphate; Pyrophosphate; Water

Summary:
Cardiolipin (CL) is an important component of the inner mitochondrial membrane where it constitutes about 20% of the total lipid composition. It is essential for the optimal function of numerous enzymes that are involved in mitochondrial energy metabolism (Wikipedia). Cardiolipin biosynthesis occurs mainly in the mitochondria, but there also exists an alternative synthesis route for CDP-diacylglycerol that takes place in the endoplasmic reticulum. This second route may supplement this pathway. All membrane-localized enzymes are coloured dark green in the image. First, dihydroxyacetone phosphate (or glycerone phosphate) from glycolysis is used by the cytosolic enzyme glycerol-3-phosphate dehydrogenase [NAD(+)] to synthesize sn-glycerol 3-phosphate. Second, the mitochondrial outer membrane enzyme glycerol-3-phosphate acyltransferase esterifies an acyl-group to the sn-1 position of sn-glycerol 3-phosphate to form 1-acyl-sn-glycerol 3-phosphate (lysophosphatidic acid or LPA). Third, the enzyme 1-acyl-sn-glycerol-3-phosphate acyltransferase converts LPA into phosphatidic acid (PA or 1,2-diacyl-sn-glycerol 3-phosphate) by esterifying an acyl-group to the sn-2 position of the glycerol backbone. PA is then transferred to the inner mitochondrial membrane to continue cardiolipin synthesis. Fourth, magnesium-dependent phosphatidate cytidylyltransferase catalyzes the conversion of PA into CDP-diacylglycerol. Fifth, CDP-diacylglycerol--glycerol-3-phosphate 3-phosphatidyltransferase synthesizes phosphatidylglycerophosphate (PGP). Sixth, phosphatidylglycerophosphatase and protein-tyrosine phosphatase dephosphorylates PGP to form phosphatidylglycerol (PG). Last, cardiolipin synthase catalyzes the synthesis of cardiolipin by transferring a phosphatidyl group from a second CDP-diacylglycerol to PG. It requires a divalent metal cation cofactor.

References:
PMID 21676256, PMID 22409430, PMID 21985965, PMID 10731132, PMID 12537568, PMID 12537572